Pyrimidine metabolism in Pseudomonas putida (strain KT2440)
Subsystem of Path2Models BMID000000141875, a genome-scale metabolic model of Pseudomonas putida (strain KT2440). It holds 61 reactions and 68 genes.
The model assigns no subsystems; reactions are grouped by the KEGG pathway of their KEGG reaction, so a group may be only a fragment of its pathway. Arrows are two-way because the pipeline did not curate directions.

1. ATP:UMP phosphotransferase (MNXR56029_i), EC 2.7.4.14, 2.7.4.22, 2.7.4.25, 2.7.4.4
   UDP + ADP <=> ATP + UMP(2-)  (intracellular)
   Genes: PP_1593 or PP_1771 or MetaCyc_GIXO_1634_MONOMER or MetaCyc_GIXO_1816_MONOMER
   KEGG R00158

2. UMP:diphosphate phospho-alpha-D-ribosyltransferase (MNXR56037_i), EC 2.4.2.9
   uracil + 5-phosphoribosyl diphosphate <=> diphosphate(3-) + UMP(2-)  (intracellular)
   Genes: PP_0746 or PP_3238 or PP_4997 or MetaCyc_GIXO_777_MONOMER or MetaCyc_GIXO_5093_MONOMER
   KEGG R00966

3. Orotidine-5'-phosphate:diphosphate phospho-alpha-D-ribosyl-transferase (MNXR55810_i), EC 2.4.2.10
   orotate + 5-phosphoribosyl diphosphate <=> diphosphate(3-) + orotidine 5'-phosphate(3-)  (intracellular)
   Genes: PP_5291 or MetaCyc_GIXO_5387_MONOMER
   KEGG R01870

4. orotidine-5'-phosphate carboxy-lyase (UMP-forming) (MNXR3967_i), EC 4.1.1.23
   H(+) + orotidine 5'-phosphate(3-) <=> CO(2) + UMP(2-)  (intracellular)
   Genes: PP_1815 or MetaCyc_GIXO_1860_MONOMER
   KEGG R00965

5. N-Carbamoyl-beta-alanine amidohydrolase (MNXR5290_i), EC 3.5.1.6
   2 H(+) + H2O + N-carbamoyl-beta-alaninate <=> CO(2) + beta-alanine zwitterion + NH4(+)  (intracellular)
   Genes: PP_0614 or PP_4034
   KEGG R00905

6. 3-Ureidoisobutyrate amidohydrolase (MNXR59693_i), EC 3.5.1.6
   2 H(+) + 3-ureido-isobutyrate + H2O <=> CO(2) + NH4(+) + 3-aminoisobutyric acid  (intracellular)
   Genes: PP_0614 or PP_4034
   KEGG R04666

7. CTP aminohydrolase (MNXR1476_i), EC 3.5.4.13
   H(+) + H2O + CTP(3-) <=> UTP (3-) + NH4(+)  (intracellular)
   Genes: PP_1100
   KEGG R00568

8. UTP:ammonia ligase (ADP-forming) (MNXR1317_i), EC 6.3.4.2
   2 H(+) + CTP(3-) + ADP + phosphate <=> UTP (3-) + NH4(+) + ATP  (intracellular)
   Genes: PP_1610
   KEGG R00571

9. Cytosine aminohydrolase (MNXR1306_i), EC 3.5.4.1
   H(+) + H2O + cytosine <=> NH4(+) + uracil  (intracellular)
   Genes: PP_3189
   KEGG R00974

10. dCTP aminohydrolase (MNXR1475_i), EC 3.5.4.13, 3.5.4.14
   H(+) + H2O + dCTP(3-) <=> NH4(+) + dUTP(3-)  (intracellular)
   Genes: PP_1100 or MetaCyc_GIXO_1132_MONOMER
   KEGG R02325

11. dUTP nucleotidohydrolase (MNXR1816_i), EC 3.6.1.19, 3.6.1.23
   H2O + dUTP(3-) <=> H(+) + diphosphate(3-) + dUMP  (intracellular)
   Genes: PP_5286 or PP_5100 or MetaCyc_GIXO_5382_MONOMER
   KEGG R02100

12. 5,10-Methylenetetrahydrofolate:dUMP C-methyltransferase (MNXR5095_i), EC 2.1.1.45
   (6R)-5,10-methylenetetrahydrofolate + dUMP <=> dTMP + dihydrofolate(2-)  (intracellular)
   Genes: PP_5141 or MetaCyc_GIXO_5237_MONOMER
   KEGG R02101

13. Thymidylate 5'-phosphohydrolase (MNXR3878_i), EC 3.1.3.35, 3.1.3.5
   H2O + dTMP <=> thymidine + phosphate  (intracellular)
   Genes: PP_1414 or PP_1620 or PP_2531
   KEGG R01569

14. ATP:thymidine 5'-phosphotransferase (MNXR5091_i), EC 2.7.1.21
   H(+) + dTMP + ADP <=> ATP + thymidine  (intracellular)
   KEGG R01567

15. thymidine:phosphate deoxy-alpha-D-ribosyltransferase (MNXR5093_i), EC 2.4.2.2, 2.4.2.4
   thymidine + phosphate <=> thymine + 2-deoxy-alpha-D-ribose 1-phosphate(2-)  (intracellular)
   KEGG R01570

16. 5-Methylcytosine aminohydrolase (MNXR9867_i), EC 3.5.4.1
   H(+) + H2O + 5-methylcytosine <=> NH4(+) + thymine  (intracellular)
   Genes: PP_3189
   KEGG R01411

17. Cytidine aminohydrolase (MNXR1374_i), EC 3.5.4.5
   H(+) + H2O + cytidine <=> NH4(+) + uridine  (intracellular)
   KEGG R01878

18. Uridine 5'-monophosphate phosphohydrolase (MNXR3875_i), EC 3.1.3.1, 3.1.3.2, 3.1.3.25, 3.1.3.31, 3.1.3.5, 3.1.4.16
   H2O + UMP(2-) <=> uridine + phosphate  (intracellular)
   Genes: PP_1414 or PP_1620 or PP_2531
   KEGG R00963

19. ATP:uridine 5'-phosphotransferase (MNXR5306_i), EC 2.7.1.48
   H(+) + ADP + UMP(2-) <=> uridine + ATP  (intracellular)
   KEGG R00964

20. GTP:uridine 5'-phosphotransferase (MNXR56043_i), EC 2.7.1.48
   H(+) + uridine + GTP <=> H(+) + GDP(2-) + UMP(2-)  (intracellular)
   KEGG R00968

21. GTP:cytidine 5'-phosphotransferase (MNXR55181_i), EC 2.7.1.-, 2.7.1.48
   H(+) + cytidine + GTP <=> H(+) + GDP(2-) + CMP  (intracellular)
   KEGG R00517

22. UDP-glucose glucophosphohydrolase (MNXR39729_i), EC 3.6.1.45, 3.6.1.8, 3.6.1.9
   H2O + UDP-D-glucose(2-) <=> 2 H(+) + UMP(2-) + alpha-D-glucose 1-phosphate(2-)  (intracellular)
   Genes: PP_1657
   KEGG R00287

23. Uridine triphosphate pyrophosphohydrolase (MNXR3903_i), EC 3.1.3.31, 3.1.4.1, 3.6.1.19, 3.6.1.23, 3.6.1.8, 3.6.1.9
   H(+) + diphosphate(3-) + UMP(2-) <=> UTP (3-) + H2O  (intracellular)
   Genes: PP_1657 or PP_5100
   KEGG R00662

24. UTP:RNA uridylyltransferase (MNXR59158_i), EC 2.7.7.48, 2.7.7.52, 2.7.7.6
   diphosphate(3-) + A 3'-phosphopolynucleotide <=> UTP (3-) + A 3'-phosphopolynucleotide  (intracellular)
   Genes: PP_0447 or PP_0448 or PP_0479 or PP_5301
   KEGG R00443

25. polyribonucleotide:phosphate uridylyltransferase (MNXR59153_i), EC 2.7.7.8
   UDP + A 3'-phosphopolynucleotide <=> A 3'-phosphopolynucleotide + phosphate  (intracellular)
   Genes: PP_4708
   KEGG R00438

26. CTP:RNA cytidylyltransferase (DNA-directed) (MNXR59157_i), EC 2.7.7.48, 2.7.7.6
   A 3'-phosphopolynucleotide + CTP(3-) <=> diphosphate(3-) + A 3'-phosphopolynucleotide  (intracellular)
   Genes: PP_0447 or PP_0448 or PP_0479 or PP_5301
   KEGG R00442

27. polyribonucleotide:phosphate cytidylyltransferase (MNXR59155_i), EC 2.7.7.8
   CDP + A 3'-phosphopolynucleotide <=> A 3'-phosphopolynucleotide + phosphate  (intracellular)
   Genes: PP_4708
   KEGG R00440

28. Deoxycytidine triphosphate:DNA deoxynucleotidyltransferase (DNA-directed) (MNXR14584_i), EC 2.7.7.7
   diphosphate(3-) + DNA <=> dCTP(3-) + DNA  (intracellular)
   Genes: PP_0011 or PP_0123 or PP_0353 or PP_0979 or PP_1606 or PP_1966 or PP_2276 or PP_4141 or PP_4269 or PP_4768 or PP_4796
   KEGG R00377

29. ATP:dCDP phosphotransferase (MNXR55764_i), EC 2.7.4.6
   H(+) + ATP + dCDP <=> dCTP(3-) + ADP  (intracellular)
   Genes: PP_0849 or MetaCyc_GIXO_881_MONOMER
   KEGG R02326

30. deoxythymidine triphosphate:DNA deoxynucleotidyltransferase (DNA-directed) (MNXR14585_i), EC 2.7.7.7
   diphosphate(3-) + DNA <=> dTTP(3-) + DNA  (intracellular)
   Genes: PP_0011 or PP_0123 or PP_0353 or PP_0979 or PP_1606 or PP_1966 or PP_2276 or PP_4141 or PP_4269 or PP_4768 or PP_4796
   KEGG R00378

31. ATP:dTDP phosphotransferase (MNXR55761_i), EC 2.7.4.6
   H(+) + dTDP + ATP <=> dTTP(3-) + ADP  (intracellular)
   Genes: PP_0849
   KEGG R02093

32. CTP diphosphohydrolase (diphosphate-forming) (MNXR3899_i), EC 3.6.1.-, 3.6.1.19, 3.6.1.8
   H2O + CTP(3-) <=> H(+) + diphosphate(3-) + CMP  (intracellular)
   Genes: PP_1657
   KEGG R00515

33. ATP:UDP phosphotransferase (MNXR55759_i), EC 2.7.4.6
   H(+) + UDP + ATP <=> UTP (3-) + ADP  (intracellular)
   Genes: PP_0849 or MetaCyc_GIXO_881_MONOMER
   KEGG R00156

34. UTP:L-glutamine amido-ligase (ADP-forming) (MNXR32700_i), EC 6.3.4.2
   2 H(+) + CTP(3-) + ADP + L-glutamate + phosphate <=> UTP (3-) + H2O + ATP + L-glutamine zwitterion  (intracellular)
   Genes: PP_1610 or MetaCyc_GIXO_1651_MONOMER
   KEGG R00573

35. hydrogen-carbonate:L-glutamine amido-ligase (ADP-forming, carbamate-phosphorylating) (MNXR33037_i), EC 6.3.5.5
   H2O + 2 ATP + L-glutamine zwitterion + bicarbonate <=> 2 H(+) + carbamoyl phosphate(2-) + 2 ADP + L-glutamate + phosphate  (intracellular)
   Genes: PP_4723 or PP_4724 or MetaCyc_GIXO_4817_MONOMER or MetaCyc_GIXO_4818_MONOMER
   KEGG R00575

36. carbamoyl-phosphate:L-aspartate carbamoyltransferase (MNXR856_i), EC 2.1.3.2
   H(+) + N-carbamoyl-L-aspartate(2-) + phosphate <=> carbamoyl phosphate(2-) + L-aspartate(1-)  (intracellular)
   Genes: PP_4998 or MetaCyc_GIXO_5094_MONOMER
   KEGG R01397

37. UTP phosphohydrolase (MNXR55756_i), EC 3.1.3.31, 3.1.3.8, 3.6.1.15, 3.6.1.28, 3.6.1.3, 3.6.1.39, 3.6.1.5, 3.6.1.6, 3.6.1.9, 3.6.3.44, 3.6.4.1, 3.6.4.12, 3.6.4.13, 3.6.4.2, 3.6.4.8, 3.6.4.9
   H(+) + H(+) + UDP + phosphate <=> UTP (3-) + H2O  (intracellular)
   KEGG R00159

38. UDP phosphohydrolase (MNXR55754_i), EC 3.1.3.31, 3.6.1.15, 3.6.1.22, 3.6.1.42, 3.6.1.5, 3.6.1.6, 3.6.1.9, 3.6.4.9
   UDP + H2O <=> H(+) + UMP(2-) + phosphate  (intracellular)
   KEGG R00155

39. Uridine:phosphate alpha-D-ribosyltransferase (MNXR4548_i), EC 2.4.2.2, 2.4.2.3
   uridine + phosphate <=> uracil + alpha-D-ribose 1-phosphate(2-)  (intracellular)
   KEGG R01876

40. 5,6-Dihydrouracil:NADP+ oxidoreductase (MNXR1810_i), EC 1.3.1.1, 1.3.1.2
   H(+) + uracil + NADPH <=> NADP(+) + 5,6-dihydrouracil  (intracellular)
   Genes: PP_4038
   KEGG R00978

41. 5,6-Dihydrouracil:NAD+ oxidoreductase (MNXR5810_i), EC 1.3.1.1
   H(+) + NADH(2-) + uracil <=> 5,6-dihydrouracil + NAD(+)  (intracellular)
   Genes: PP_4038 or MetaCyc_GIXO_4117_MONOMER
   KEGG R00977

42. (S)-dihydroorotate:NAD+ oxidoreductase (MNXR5700_i), EC 1.3.1.14, 1.3.3.2, 1.3.99.11
   H(+) + NADH(2-) + orotate <=> (S)-dihydroorotate + NAD(+)  (intracellular)
   Genes: PP_2095
   KEGG R01869

43. (S)-dihydroorotate amidohydrolase (MNXR1576_i), EC 3.5.2.3
   H2O + (S)-dihydroorotate <=> H(+) + N-carbamoyl-L-aspartate(2-)  (intracellular)
   Genes: PP_1086 or PP_4999 or MetaCyc_GIXO_1118_MONOMER or MetaCyc_GIXO_5095_MONOMER
   KEGG R01993

44. (S)-dihydroorotate:fumarate oxidoreductase (MNXR9364_i), EC 1.3.98.1
   orotate + succinate(2-) <=> (S)-dihydroorotate + fumarate(2-)  (intracellular)
   Genes: PP_2095 or MetaCyc_GIXO_2157_MONOMER
   KEGG R01867

45. (S)-dihydroorotate:quinone oxidoreductase (MNXR59294_i), EC 1.3.5.2
   orotate + a quinol <=> a quinone + (S)-dihydroorotate  (intracellular)
   Genes: PP_2095
   KEGG R01868

46. 5,6-Dihydrothymine:NAD+ oxidoreductase (MNXR9422_i), EC 1.3.1.1
   H(+) + NADH(2-) + thymine <=> 5,6-dihydrothymine + NAD(+)  (intracellular)
   Genes: PP_4038 or MetaCyc_GIXO_4117_MONOMER
   KEGG R01414

47. 5,6-Dihydrothymine:NADP+ oxidoreductase (MNXR1811_i), EC 1.3.1.2
   H(+) + thymine + NADPH <=> NADP(+) + 5,6-dihydrothymine  (intracellular)
   Genes: PP_4038
   KEGG R01415

48. NADPH:oxidized-thioredoxin oxidoreductase (MNXR5117_i), EC 1.6.4.5, 1.8.1.9
   H(+) + thioredoxin disulfide + NADPH <=> thioredoxin + NADP(+)  (intracellular)
   Genes: PP_0786 or MetaCyc_GIXO_817_MONOMER
   KEGG R02016

49. 2'-Deoxyuridine 5'-diphosphate:oxidized-thioredoxin 2'-oxidoreductase (MNXR55892_i), EC 1.17.4.1
   thioredoxin + UDP <=> thioredoxin disulfide + H2O + dUDP  (intracellular)
   Genes: PP_1177 or PP_1179 or MetaCyc_GIXO_1212_MONOMER or MetaCyc_GIXO_1214_MONOMER
   KEGG R02018

50. ATP:dUDP phosphotransferase (MNXR55763_i), EC 2.7.4.6
   H(+) + ATP + dUDP <=> dUTP(3-) + ADP  (intracellular)
   Genes: PP_0849 or MetaCyc_GIXO_881_MONOMER
   KEGG R02331

51. 2'-Deoxycytidine diphosphate:oxidized-thioredoxin 2'-oxidoreductase (MNXR55890_i), EC 1.17.4.1
   thioredoxin + CDP <=> thioredoxin disulfide + H2O + dCDP  (intracellular)
   Genes: PP_1177 or PP_1179
   KEGG R02024

52. ATP:dCMP phosphotransferase (MNXR55188_i), EC 2.7.4.14, 2.7.4.25, 2.7.4.-
   dCDP + ADP <=> dCMP(2-) + ATP  (intracellular)
   Genes: PP_1771 or MetaCyc_GIXO_1816_MONOMER
   KEGG R01665

53. 2'-Deoxycytidine 5'-monophosphate phosphohydrolase (MNXR3876_i), EC 3.1.3.-, 3.1.3.5
   H2O + dCMP(2-) <=> 2'-deoxycytidine + phosphate  (intracellular)
   Genes: PP_1414 or PP_1620 or PP_2531
   KEGG R01664

54. dCDP nucleotidohydrolase (MNXR55753_i), EC 3.6.1.12, 3.6.1.15, 3.6.1.19, 3.6.1.6, 3.6.1.9
   H2O + dCDP <=> H(+) + dCMP(2-) + phosphate  (intracellular)
   Genes: PP_1771
   KEGG R01667

55. ATP:dTMP phosphotransferase (MNXR55303_i), EC 2.7.4.12, 2.7.4.9
   dTDP + ADP <=> dTMP + ATP  (intracellular)
   Genes: MetaCyc_GIXO_3439_MONOMER
   KEGG R02094

56. Cytidine-5'-monophosphate phosphohydrolase (MNXR3877_i), EC 3.1.3.1, 3.1.3.2, 3.1.3.5
   H2O + CMP <=> cytidine + phosphate  (intracellular)
   Genes: PP_1414 or PP_1620 or PP_2531
   KEGG R00511

57. ATP:cytidine 5'-phosphotransferase (MNXR1376_i), EC 2.7.1.-, 2.7.1.48, 2.7.1.76
   H(+) + CMP + ADP <=> ATP + cytidine  (intracellular)
   KEGG R00513

58. ATP:CDP phosphotransferase (MNXR55760_i), EC 2.7.4.3, 2.7.4.6
   H(+) + CDP + ATP <=> CTP(3-) + ADP  (intracellular)
   Genes: PP_0849 or MetaCyc_GIXO_881_MONOMER
   KEGG R00570

59. CTP phosphohydrolase (MNXR55788_i), EC 3.1.3.2, 3.1.3.8, 3.1.4.16, 3.1.4.37, 3.6.1.15, 3.6.1.28, 3.6.1.3, 3.6.1.5, 3.6.1.6, 3.6.1.9, 3.6.3.44, 3.6.4.1, 3.6.4.12, 3.6.4.13, 3.6.4.2, 3.6.4.8, 3.6.4.9
   H2O + CTP(3-) <=> H(+) + CDP + phosphate  (intracellular)
   KEGG R00569

60. ATP:CMP phosphotransferase (MNXR55182_i), EC 2.7.4.14, 2.7.4.25, 2.7.4.3
   CDP + ADP <=> ATP + CMP  (intracellular)
   Genes: PP_1771 or MetaCyc_GIXO_1816_MONOMER
   KEGG R00512

61. CDP phosphohydrolase (MNXR59079_i), EC 3.1.3.2, 3.1.3.31, 3.1.4.16, 3.1.4.37, 3.6.1.15, 3.6.1.5, 3.6.1.6, 3.6.1.9, 3.6.4.9
   H2O + CDP <=> H(+) + CMP + phosphate  (intracellular)
   KEGG R00514